Cardiolipin Biosynthesis CL(18:1(9Z)/14:0/20:5(5Z,8Z,11Z,14Z,17Z)/20:4(5Z,8Z,11Z,14Z)) (SMP0213992)

Organism: Homo sapiens
Category: Metabolite Pathway / Metabolic

Description:
Cardiolipin (CL) is an important component of the inner mitochondrial membrane where it constitutes about 20% of the total lipid composition. It is essential for the optimal function of numerous enzymes that are involved in mitochondrial energy metabolism (Wikipedia). Cardiolipin biosynthesis occurs mainly in the mitochondria, but there also exists an alternative synthesis route for CDP-diacylglycerol that takes place in the endoplasmic reticulum. This second route may supplement this pathway. All membrane-localized enzymes are coloured dark green in the image. First, dihydroxyacetone phosphate (or glycerone phosphate) from glycolysis is used by the cytosolic enzyme glycerol-3-phosphate dehydrogenase [NAD(+)] to synthesize sn-glycerol 3-phosphate. Second, the mitochondrial outer membrane enzyme glycerol-3-phosphate acyltransferase esterifies an acyl-group to the sn-1 position of sn-glycerol 3-phosphate to form 1-acyl-sn-glycerol 3-phosphate (lysophosphatidic acid or LPA). Third, the enzyme 1-acyl-sn-glycerol-3-phosphate acyltransferase converts LPA into phosphatidic acid (PA or 1,2-diacyl-sn-glycerol 3-phosphate) by esterifying an acyl-group to the sn-2 position of the glycerol backbone. PA is then transferred to the inner mitochondrial membrane to continue cardiolipin synthesis. Fourth, magnesium-dependent phosphatidate cytidylyltransferase catalyzes the conversion of PA into CDP-diacylglycerol. Fifth, CDP-diacylglycerol--glycerol-3-phosphate 3-phosphatidyltransferase synthesizes phosphatidylglycerophosphate (PGP). Sixth, phosphatidylglycerophosphatase and protein-tyrosine phosphatase dephosphorylates PGP to form phosphatidylglycerol (PG). Last, cardiolipin synthase catalyzes the synthesis of cardiolipin by transferring a phosphatidyl group from a second CDP-diacylglycerol to PG. It requires a divalent metal cation cofactor.

Reactions among these elements:
1. Dihydroxyacetone phosphate + NADH => Glycerol 3-phosphate + NAD; enzyme: Glycerol-3-phosphate dehydrogenase [NAD(+)], cytoplasmic (GPD1)
2. Oleoyl-CoA + Glycerol 3-phosphate => Coenzyme A + LysoPA(18:1(9Z)/0:0); enzyme: Glycerol-3-phosphate acyltransferase (GPAM), glycerol-3-phosphate acyltransferase

Proteins:
Glycerol-3-phosphate dehydrogenase [NAD(+)], cytoplasmic (GPD1, P21695); 1-Acyl-sn-glycerol-3-phosphate acyltransferase epsilon (AGPAT5, Q9NUQ2); Phosphatidate cytidylyltransferase 2 (CDS2, O95674); CDP-diacylglycerol--glycerol-3-phosphate 3-phosphatidyltransferase, mitochondrial (PGS1, Q32NB8); Phosphatidylglycerophosphatase and protein-tyrosine phosphatase 1 (PTPMT1, Q8WUK0); Cardiolipin synthase (CRLS1, Q9UJA2); Glycerol-3-phosphate acyltransferase

Genes in the diagram:
GPAM

Metabolites:
CDP-DG(18:1(9Z)/14:0); Coenzyme A; Cytidine monophosphate; Cytidine triphosphate; Dihydroxyacetone phosphate; Glycerol 3-phosphate; Hydrogen Ion; LysoPA(18:1(9Z)/0:0); NAD; NADH; Oleoyl-CoA; PA(18:1(9Z)/14:0); PG(16:0/16:0); PGP(18:1(9Z)/14:0); Phosphate; Pyrophosphate; Tetradecanoyl-CoA ; Water

References:
PMID 16678169, PMID 21173190, PMID 22409430, PMID 18238778, PMID 24549054, PMID 7772607, PMID 14702039, PMID 17974005